# Chloroalkane and chloroalkene degradation - Pseudomonas ogarae F113
KEGG pathway pfe00625
Organism: Pseudomonas ogarae F113 (Prokaryotes > Bacteria > other Gammaproteobacteria > Pseudomonas)
The steps and any description are KEGG's general ones. This genome's genes are matched to them by orthology.
Class: Metabolism > Xenobiotics biodegradation and metabolism

[Reactions]
  Formaldehyde => Formate. Formaldehyde + NAD+ + H2O <=> Formate + NADH + H+ (R00604, EC 1.2.1.46). Catalysed by glutathione-independent formaldehyde dehydrogenase: fdhA (PSF113_5429).
  2-Chloroethanol => Chloroacetaldehyde. 2-Chloroethanol + 2 Ferricytochrome c <=> Chloroacetaldehyde + 2 Ferrocytochrome c + 2 H+ (R05285, EC 1.1.2.8). Catalysed by alcohol dehydrogenase (cytochrome c): PSF113_2976, PSF113_2981.
  Chloroacetaldehyde => Chloroacetic acid. Chloroacetaldehyde + NAD+ + H2O <=> Chloroacetic acid + NADH + H+ (R05286, EC 1.2.1.3). Catalysed by aldehyde dehydrogenase (NAD+): PSF113_2092, PSF113_2231, PSF113_2572, pnpD (PSF113_3442).
  Chloroacetic acid => Glycolate. Chloroacetic acid + H2O <=> Glycolate + Hydrochloric acid (R05287, EC 3.8.1.2). Catalysed by 2-haloacid dehalogenase: PSF113_2236, PSF113_2745.
  trans-3-Chloro-2-propene-1-ol => trans-3-Chloroallyl aldehyde. trans-3-Chloro-2-propene-1-ol + NAD+ <=> trans-3-Chloroallyl aldehyde + NADH + H+ (R05233, EC 1.1.1.1). Catalysed by S-(hydroxymethyl)glutathione dehydrogenase / alcohol dehydrogenase: PSF113_1157, adhC (PSF113_2110); alcohol dehydrogenase, propanol-preferring: PSF113_2064, PSF113_3106; alcohol dehydrogenase: PSF113_1372.
  trans-3-Chloroallyl aldehyde => trans-3-Chloroacrylic acid. trans-3-Chloroallyl aldehyde + H2O <=> trans-3-Chloroacrylic acid + 2 H+ (R05237, EC 1.2.1.3). Catalysed by aldehyde dehydrogenase (NAD+): PSF113_2092, PSF113_2231, PSF113_2572, pnpD.
  cis-3-Chloro-2-propene-1-ol => cis-3-Chloroallyl aldehyde. cis-3-Chloro-2-propene-1-ol + NAD+ <=> cis-3-Chloroallyl aldehyde + NADH + H+ (R05234, EC 1.1.1.1). Catalysed by S-(hydroxymethyl)glutathione dehydrogenase / alcohol dehydrogenase: PSF113_1157, adhC; alcohol dehydrogenase, propanol-preferring: PSF113_2064, PSF113_3106; alcohol dehydrogenase: PSF113_1372.
  cis-3-Chloroallyl aldehyde => cis-3-Chloroacrylic acid. cis-3-Chloroallyl aldehyde + H2O <=> cis-3-Chloroacrylic acid + 2 H+ (R05238, EC 1.2.1.3). Catalysed by aldehyde dehydrogenase (NAD+): PSF113_2092, PSF113_2231, PSF113_2572, pnpD.
